A KEGG organism pathway
Organism: Polynucleobacter sp. HIN6 (Prokaryotes > Bacteria > Betaproteobacteria > Polynucleobacter)
Genes are placed on KEGG's reference pathway by orthology. The organism may not use every step.
Only part of this genome's gene assignments is listed here.

[Reactions]
  Pyruvate <=> (S)-2-Acetolactate. (S)-2-Acetolactate + CO2 <=> 2 Pyruvate (R00226, EC 2.2.1.6). Catalysed by acetolactate synthase I/III small subunit: ilvN (PHIN6_12060).
  2-Oxobutanoate <=> (S)-2-Aceto-2-hydroxybutanoate. Pyruvate + 2-Oxobutanoate <=> (S)-2-Aceto-2-hydroxybutanoate + CO2 (R08648, EC 2.2.1.6). Catalysed by acetolactate synthase I/III small subunit: ilvN.
  3-(Imidazol-4-yl)-2-oxopropyl phosphate <=> L-Histidinol phosphate. L-Histidinol phosphate + 2-Oxoglutarate <=> 3-(Imidazol-4-yl)-2-oxopropyl phosphate + L-Glutamate (R03243, EC 2.6.1.9). Catalysed by histidinol-phosphate aminotransferase: hisC_1 (PHIN6_00960), hisC_2 (PHIN6_04100).
  L-Glutamate <=> L-Glutamyl-tRNA(Glu). tRNA(Glu) + L-Glutamate + ATP <=> L-Glutamyl-tRNA(Glu) + Diphosphate + AMP (R05578, EC 6.1.1.17). Catalysed by glutamyl-tRNA synthetase: gltX (PHIN6_08860).
  L-Glutamyl-tRNA(Glu) <=> (S)-4-Amino-5-oxopentanoate. L-Glutamyl-tRNA(Glu) + NADPH + H+ <=> (S)-4-Amino-5-oxopentanoate + tRNA(Glu) + NADP+ (R04109, EC 1.2.1.70). Catalysed by glutamyl-tRNA reductase: hemA (PHIN6_01220).
  GTP <=> 2,5-Diamino-6-(5-phospho-D-ribosylamino)pyrimidin-4(3H)-one. GTP + 4 H2O <=> Formate + 2,5-Diamino-6-(5-phospho-D-ribosylamino)pyrimidin-4(3H)-one + 2 Orthophosphate (R00425, EC 3.5.4.25). Catalysed by 3,4-dihydroxy 2-butanone 4-phosphate synthase / GTP cyclohydrolase II: ribBA (PHIN6_02440).
  D-Ribulose 5-phosphate <=> L-3,4-Dihydroxybutan-2-one 4-phosphate. D-Ribulose 5-phosphate <=> L-3,4-Dihydroxybutan-2-one 4-phosphate + Formate (R07281, EC 4.1.99.12). Catalysed by 3,4-dihydroxy 2-butanone 4-phosphate synthase / GTP cyclohydrolase II: ribBA.
  Anthraniloyl-CoA <=> 2-Methylquinolin-4-ol. Anthraniloyl-CoA + 2 Malonyl-CoA <=> 2-Methylquinolin-4-ol + 3 CO2 + 3 CoA (R12049, EC 2.3.1.-). Catalysed by acyl carrier protein: acpP (PHIN6_04590).
  L-Methionine <=> S-Adenosyl-L-methionine. Orthophosphate + Diphosphate + S-Adenosyl-L-methionine <=> ATP + L-Methionine + H2O (R00177, EC 2.5.1.6). Catalysed by S-adenosylmethionine synthetase: metK (PHIN6_17190).
  (2S,4S)-4-Hydroxy-2,3,4,5-tetrahydrodipicolinate <=> 2,3,4,5-Tetrahydrodipicolinate. 2,3,4,5-Tetrahydrodipicolinate + NAD+ + H2O <=> (2S,4S)-4-Hydroxy-2,3,4,5-tetrahydrodipicolinate + NADH + H+ (R04198, EC 1.17.1.8). Catalysed by 4-hydroxy-tetrahydrodipicolinate reductase: dapB (PHIN6_02210).
  (2S,4S)-4-Hydroxy-2,3,4,5-tetrahydrodipicolinate <=> 2,3,4,5-Tetrahydrodipicolinate. 2,3,4,5-Tetrahydrodipicolinate + NADP+ + H2O <=> (2S,4S)-4-Hydroxy-2,3,4,5-tetrahydrodipicolinate + NADPH + H+ (R04199, EC 1.17.1.8). Catalysed by 4-hydroxy-tetrahydrodipicolinate reductase: dapB.
  2-Dehydro-3-deoxy-D-arabino-heptonate 7-phosphate <=> 3-Dehydroquinate. 2-Dehydro-3-deoxy-D-arabino-heptonate 7-phosphate <=> 3-Dehydroquinate + Orthophosphate (R03083, EC 4.2.3.4). Catalysed by 3-dehydroquinate synthase: aroB (PHIN6_00760).
  Citrate <=> cis-Aconitate. Citrate <=> cis-Aconitate + H2O (R01325, EC 4.2.1.3). Catalysed by aconitate hydratase 2 / 2-methylisocitrate dehydratase: acnB (PHIN6_08790).
  cis-Aconitate <=> Isocitrate. Isocitrate <=> cis-Aconitate + H2O (R01900, EC 4.2.1.3). Catalysed by aconitate hydratase 2 / 2-methylisocitrate dehydratase: acnB.
  Isocitrate <=> Glyoxylate. Isocitrate <=> Succinate + Glyoxylate (R00479, EC 4.1.3.1). Catalysed by isocitrate/methylisocitrate lyase: aceA (PHIN6_05000).
  L-Glutamine <=> Carbamoyl phosphate. 2 ATP + L-Glutamine + HCO3- + H2O <=> 2 ADP + Orthophosphate + L-Glutamate + Carbamoyl phosphate (R00575, EC 6.3.5.5). Catalysed by carbamoyl-phosphate synthase large subunit: carB (PHIN6_11640).
  Phenylpyruvate <=> L-Phenylalanine. L-Phenylalanine + 2-Oxoglutarate <=> Phenylpyruvate + L-Glutamate (R00694, EC 2.6.1.9). Catalysed by histidinol-phosphate aminotransferase: hisC_1, hisC_2.
  alpha-Isopropylmalate <=> 2-Isopropylmaleate. alpha-Isopropylmalate <=> 2-Isopropylmaleate + H2O (R03968, EC 4.2.1.33). Catalysed by 3-isopropylmalate/(R)-2-methylmalate dehydratase small subunit: leuD (PHIN6_09730).
  (2R,3S)-3-Isopropylmalate <=> 2-Isopropylmaleate. (2R,3S)-3-Isopropylmalate <=> 2-Isopropylmaleate + H2O (R04001, EC 4.2.1.33). Catalysed by 3-isopropylmalate/(R)-2-methylmalate dehydratase small subunit: leuD.
  (2R,3S)-3-Isopropylmalate <=> (2S)-2-Isopropyl-3-oxosuccinate. (2R,3S)-3-Isopropylmalate + NAD+ <=> (2S)-2-Isopropyl-3-oxosuccinate + NADH + H+ (R04426, EC 1.1.1.85). Catalysed by 3-isopropylmalate dehydrogenase: leuB (PHIN6_09720).
  L-Glutamate + L-Cysteine => gamma-L-Glutamyl-L-cysteine. ATP + L-Glutamate + L-Cysteine <=> ADP + Orthophosphate + gamma-L-Glutamyl-L-cysteine (R00894, EC 6.3.2.2). Catalysed by glutamate---cysteine ligase: gshA (PHIN6_16700).
  Acetyl-CoA <=> Malonyl-CoA. ATP + Acetyl-CoA + HCO3- <=> ADP + Orthophosphate + Malonyl-CoA (R00742, EC 6.4.1.2). Catalysed by acetyl-CoA carboxylase, biotin carboxylase subunit: accC (PHIN6_02010).
  Acetate <=> Acetyl-CoA. ATP + Acetate + CoA <=> AMP + Diphosphate + Acetyl-CoA (R00235, EC 6.2.1.1). Catalysed by acetyl-CoA synthetase: acs (PHIN6_12390).
  Pyruvate <=> Phosphoenolpyruvate. ATP + Pyruvate <=> ADP + Phosphoenolpyruvate (R00200, EC 2.7.1.40). Catalysed by pyruvate kinase: pyk (PHIN6_15150).
  L-Tyrosine <=> 3-(4-Hydroxyphenyl)pyruvate. L-Tyrosine + 2-Oxoglutarate <=> 3-(4-Hydroxyphenyl)pyruvate + L-Glutamate (R00734, EC 2.6.1.9). Catalysed by histidinol-phosphate aminotransferase: hisC_1, hisC_2.
  N-Acetyl-L-glutamate <=> N-Acetyl-L-glutamate 5-phosphate. ATP + N-Acetyl-L-glutamate <=> ADP + N-Acetyl-L-glutamate 5-phosphate (R02649, EC 2.7.2.8). Catalysed by acetylglutamate kinase: argB (PHIN6_17290).
  L-Serine <=> Pyruvate. L-Serine <=> Pyruvate + Ammonia (R00220, EC 4.3.1.19). Catalysed by threonine dehydratase: ilvA (PHIN6_16150).
  2-Phospho-D-glycerate <=> 3-Phospho-D-glycerate (R01518, EC 5.4.2.11). Catalysed by 2,3-bisphosphoglycerate-dependent phosphoglycerate mutase: gpmA (PHIN6_16630).
  Ammonia <=> L-Glutamine. L-Glutamine + H2O <=> L-Glutamate + Ammonia (R00256, EC 6.3.5.5). Catalysed by carbamoyl-phosphate synthase large subunit: carB.
  ADP <=> ATP. ATP + NDP <=> ADP + Nucleoside triphosphate (R00331, EC 2.7.4.6). Catalysed by nucleoside-diphosphate kinase: ndk (PHIN6_10440).
  Isocitrate <=> Oxalosuccinate. Isocitrate + NADP+ <=> Oxalosuccinate + NADPH + H+ (R01899, EC 1.1.1.42). Catalysed by isocitrate dehydrogenase: icd (PHIN6_14540).
  Oxalosuccinate <=> 2-Oxoglutarate. Oxalosuccinate <=> 2-Oxoglutarate + CO2 (R00268, EC 1.1.1.42). Catalysed by isocitrate dehydrogenase: icd.
  Succinate <=> Succinyl-CoA. ATP + Succinate + CoA <=> ADP + Orthophosphate + Succinyl-CoA (R00405, EC 6.2.1.5). Catalysed by succinyl-CoA synthetase alpha subunit: sucD (PHIN6_15270); succinyl-CoA synthetase beta subunit: sucC (PHIN6_15280).
  L-Threonine <=> 2-Oxobutanoate. L-Threonine <=> 2-Oxobutanoate + Ammonia (R00996, EC 4.3.1.19). Catalysed by threonine dehydratase: ilvA.
  5'-Phosphoribosyl-N-formylglycinamide <=> 2-(Formamido)-N1-(5'-phosphoribosyl)acetamidine. ATP + 5'-Phosphoribosyl-N-formylglycinamide + L-Glutamine + H2O <=> ADP + Orthophosphate + 2-(Formamido)-N1-(5'-phosphoribosyl)acetamidine + L-Glutamate (R04463, EC 6.3.5.3). Catalysed by phosphoribosylformylglycinamidine synthase: purL (PHIN6_08770).
  2-(Formamido)-N1-(5'-phosphoribosyl)acetamidine <=> Aminoimidazole ribotide. ATP + 2-(Formamido)-N1-(5'-phosphoribosyl)acetamidine <=> ADP + Orthophosphate + Aminoimidazole ribotide (R04208, EC 6.3.3.1). Catalysed by phosphoribosylformylglycinamidine cyclo-ligase: purM (PHIN6_14630).
  Chlorophyllide <=> Protochlorophyllide. Chlorophyllide + Oxidized ferredoxin + 2 ADP + 2 Orthophosphate <=> Protochlorophyllide + Reduced ferredoxin + 2 ATP + 2 H2O (R06282, EC 1.3.7.7). Catalysed by light-independent protochlorophyllide reductase subunit L: bchL (PHIN6_12920).

Name of this pathway: Biosynthesis of secondary metabolites - Polynucleobacter sp. HIN6
KEGG pathway polh01110
Class: Pathway map
